output_pathwaytools_sf301 (PaulineGHG/aucomana): L-proline biosynthesis I
Organism: an organism or community that the file does not name
4 reactions and 3 genes.

1. gamma-glutamate kinase (GLUTKIN-RXN)
   L-glutamate + ATP → γ-L-glutamyl 5-phosphate + ADP  (cytosol)
   Genes: SF0292

2. gamma-glutamylphosphate reductase (GLUTSEMIALDEHYDROG-RXN)
   γ-L-glutamyl 5-phosphate + NADPH + H+ → NADP+ + L-glutamate-5-semialdehyde + phosphate  (cytosol)
   Genes: SF0293

3. L-glutamate 5-semialdehyde dehydratase (spontaneous) (SPONTPRO-RXN)
   H+ + H2O + (S)-1-pyrroline-5-carboxylate ⇌ L-glutamate-5-semialdehyde  (cytosol)

4. pyrroline-5-carboxylate reductase (PYRROLINECARBREDUCT-RXN)
   (S)-1-pyrroline-5-carboxylate + NAD(P)H + 2 H+ → L-proline + NAD(P)+  (cytosol)
   Genes: SF0322